Unconfirmed_Organism:_Genus_species_SEED_model (diCenzo-GC/M14_genome_analyses): Tryptophan metabolism
Organism: an organism or community that the file does not name
10 reactions and 16 genes.
The model file names no subsystems; reactions are grouped by the subsystem or pathway that their identifiers have in BiGG, VMH, KEGG or MetaCyc, so a group may be only a fragment of its pathway.

1. 3-Hydroxy-L-kynurenine hydrolase (rxn01930_c0), EC 3.7.1.3
   H2O + 3-Hydroxy-L-kynurenine → L-Alanine + H+ + 3-Hydroxyanthranilate  (cytosol_0)
   Genes: CDS_6702 or BLJAPNOD_06788

2. Hydorogen-peroxide:hydrogen-peroxide oxidoreductase (rxn11962_c0), EC 1.11.1.21, 1.11.1.6
   4 O2 + 2 3-Hydroxyanthranilate ⇌ 2 H2O2 + 2 H+ + 2 O2- + Cinnavalininate  (cytosol_0)
   Genes: BLJAPNOD_05127 or BLJAPNOD_06180 or BLJAPNOD_02780

3. L-Tryptophan decarboxy-lyase (rxn00484_c0), EC 4.1.1.105, 4.1.1.28
   L-Tryptophan + H+ → CO2 + Tryptamine  (cytosol_0)
   Genes: BLJAPNOD_06814 or BLJAPNOD_01524

4. rxn03366 (rxn03366_c0), EC 1.2.1.-
   H2O + NADP + 5-(2'-Formylethyl)-4,6-dihydroxypicolinate ⇌ NADPH + 2 H+ + 5-(2'-Carboxyethyl)-4,6-dihydroxypicolinate  (cytosol_0)
   Genes: BLJAPNOD_00660

5. rxn03365 (rxn03365_c0), EC 1.2.1.-
   H2O + NAD + 5-(2'-Formylethyl)-4,6-dihydroxypicolinate ⇌ NADH + 2 H+ + 5-(2'-Carboxyethyl)-4,6-dihydroxypicolinate  (cytosol_0)
   Genes: BLJAPNOD_00660

6. 3 indol 3 ylpyruvate carboxy lyase 2 indol 3 ylacetaldehyde forming (rxn01450_c0), EC 4.1.1.43, 4.1.1.74
   H+ + Indolepyruvate → CO2 + Indoleacetaldehyde  (cytosol_0)
   Genes: BLJAPNOD_06814 or BLJAPNOD_01524

7. Indole-3-acetamide amidohydrolase (rxn02222_c0), EC 3.5.1.4
   H2O + Indole-3-acetamide → NH3 + Indoleacetate  (cytosol_0)
   Genes: BLJAPNOD_01625 or BLJAPNOD_01437

8. L-tryptophan:oxygen 2,3-oxidoreductase (decyclizing) (rxn00478_c0), EC 1.13.11.11, 1.13.11.52
   O2 + L-Tryptophan → N-Formylkynurenine  (cytosol_0)
   Genes: (CDS_6695 or BLJAPNOD_06781) or (BLJAPNOD_06781 or CDS_6695)

9. N-Formyl-L-kynurenine amidohydrolase (rxn01437_c0), EC 3.5.1.9
   H2O + N-Formylkynurenine ⇌ Formate + H+ + L-Kynurenine  (cytosol_0)
   Genes: CDS_2095 or CDS_6725

10. 2 aminomuconate aminohydrolase (rxn02743_c0), EC 3.5.99.5
   H2O + H+ + o-Aminomuconate ⇌ NH3 + 4-Oxalocrotonate  (cytosol_0)
   Genes: CDS_1468 or CDS_4985

Genes: BLJAPNOD_05127, BLJAPNOD_06180, BLJAPNOD_02780, CDS_6702, BLJAPNOD_06788, BLJAPNOD_06814, BLJAPNOD_01524, BLJAPNOD_00660, CDS_2095, CDS_6725, BLJAPNOD_01625, BLJAPNOD_01437, CDS_6695, BLJAPNOD_06781, CDS_1468, CDS_4985